Glycolysis/gluconeogenesis in Clostridium acetobutylicum EA 2018
Subsystem of AGORA2 Clostridium acetobutylicum EA 2018, a genome-scale metabolic model of Clostridium acetobutylicum EA 2018, version 2.01. It holds 31 reactions and 37 genes.

1. 6-phospho-beta-glucosidase, EC 3.2.1.86
   H2O + Salicin 6-phosphate => 2-(Hydroxymethyl)phenol + D-Glucose 6-phosphate  (cytosol)
   Genes: CEA_RS03955 or CEA_RS07295 or CEA_RS05680 or CEA_RS07310 or CEA_RS19215

2. alpha-D-Glucose 6-phosphate ketol-isomerase, EC 5.3.1.9
   D-Glucose 6-phosphate <=> beta-D-glucose 6-phosphate  (cytosol)
   Genes: CEA_RS13755

3. beta-D-Glucose 6-phosphate ketol-isomerase, EC 5.3.1.9
   beta-D-glucose 6-phosphate <=> D-Fructose 6-phosphate  (cytosol)
   Genes: CEA_RS13755

4. Phosphofructokinase, EC 2.7.1.11
   ATP + D-Fructose 6-phosphate => ADP + D-Fructose 1,6-bisphosphate + H+  (cytosol)
   Genes: 863638.3.541_22.peg

5. Fructose-Bisphosphate Aldolase, EC 4.1.2.13
   D-Fructose 1,6-bisphosphate <=> Dihydroxyacetone phosphate + Glyceraldehyde 3-phosphate  (cytosol)
   Genes: 863638.3.2988_5.peg or 863638.3.3851_4.peg or 863638.3.855_5.peg

6. Triose-Phosphate Isomerase, EC 5.3.1.1
   Dihydroxyacetone phosphate <=> Glyceraldehyde 3-phosphate  (cytosol)
   Genes: 863638.3.738_45.peg

7. glyceraldehyde-3-phosphate dehydrogenase (NADP+) irreversible
   Glyceraldehyde 3-phosphate + H2O + NADP+ => 3-Phospho-D-glycerate + 2 H+ + NADPH  (cytosol)
   Genes: CEA_RS18750

8. Phosphoglycerate Kinase, EC 2.7.2.3
   3-Phospho-D-glycerate + ATP <=> 3-Phospho-D-glyceroyl phosphate + ADP  (cytosol)
   Genes: 863638.3.737_30.peg

9. Acylphosphatase, EC 3.6.1.7
   3-Phospho-D-glyceroyl phosphate + H2O => 3-Phospho-D-glycerate + H+ + phosphate  (cytosol)
   Genes: CEA_RS14490

10. Phosphoglycerate Mutase, EC 5.4.2.1, 5.4.2.11, 5.4.2.12
   D-Glycerate 2-phosphate <=> 3-Phospho-D-glycerate  (cytosol)
   Genes: 863638.3.2780_33.peg or 863638.3.739_34.peg

11. Glyceraldehyde-3-Phosphate Dehydrogenase, EC 1.2.1.12, 1.2.1.59
   Glyceraldehyde 3-phosphate + NAD+ + phosphate <=> 3-Phospho-D-glyceroyl phosphate + H+ + NADH  (cytosol)

12. D-Glyceraldehyde-3-phosphate:NADP+ oxidoreductase(phosphorylating), EC 1.2.1.13, 1.2.1.59
   Glyceraldehyde 3-phosphate + NADP+ + phosphate <=> 3-Phospho-D-glyceroyl phosphate + H+ + NADPH  (cytosol)
   Genes: 863638.3.3703_12.peg

13. Fructose-Bisphosphatase, EC 3.1.3.11
   D-Fructose 1,6-bisphosphate + H2O => D-Fructose 6-phosphate + phosphate  (cytosol)
   Genes: 863638.3.1125_10.peg or 863638.3.1613_9.peg

14. Glucose-6-Phosphate Isomerase, EC 5.3.1.9
   D-Glucose 6-phosphate <=> D-Fructose 6-phosphate  (cytosol)
   Genes: 863638.3.2720_27.peg

15. Phosphoglucomutase, EC 5.4.2.2, 5.4.2.5, 5.4.2.8
   D-Glucose 1-phosphate <=> D-Glucose 6-phosphate  (cytosol)
   Genes: CEA_RS11925

16. Salicin 6 phosphate glucohydrolase, EC 3.2.1.86
   H2O + Salicin 6-phosphate => 2-(Hydroxymethyl)phenol + beta-D-glucose 6-phosphate  (cytosol)
   Genes: CEA_RS07295 or CEA_RS05680 or CEA_RS19215 or CEA_RS07310 or CEA_RS03955

17. Arbutin 6-phosphate glucohydrolase, EC 3.2.1.86
   Arbutin 6-phosphate + H2O => D-Glucose 6-phosphate + Hydroquinone  (cytosol)
   Genes: CEA_RS03955 or CEA_RS19215 or CEA_RS07310 or CEA_RS05680 or CEA_RS07295

18. Arbutin 6-phosphate glucohydrolase, EC 3.2.1.86
   Arbutin 6-phosphate + H2O => beta-D-glucose 6-phosphate + Hydroquinone  (cytosol)
   Genes: CEA_RS03955 or CEA_RS07295 or CEA_RS05680 or CEA_RS19215 or CEA_RS07310

19. Acetyl Coenzyme A Synthetase, EC 6.2.1.1
   Acetate + ATP + CoA => Acetyl-CoA + AMP + Diphosphate  (cytosol)

20. alcohol dehydrogenase (ethanol), EC 1.1.1.1, 1.1.1.71
   Ethanol + NAD+ <=> Acetaldehyde + H+ + NADH  (cytosol)
   Genes: CEA_RS19345 or CEA_RS19465 or CEA_RS19980

21. Thiamin diphosphate carboxylase
   Acetaldehyde + Thiamine diphosphate <=> Hydroxy ethyl Thiamin diphosphate  (cytosol)
   Genes: CEA_RS19295

22. 6-phospho-beta-glucosidase, EC 3.2.1.86
   6-Phospho-beta-D-glucosyl-(1,4)-D-glucose + H2O => D-Glucose 6-phosphate + D-glucose  (cytosol)
   Genes: CEA_RS03955 or CEA_RS07310 or CEA_RS19215 or CEA_RS05680 or CEA_RS07295

23. Hexokinase (D-Glucose:ATP), EC 2.7.1.1, 2.7.1.2
   ATP + D-glucose => ADP + D-Glucose 6-phosphate + H+  (cytosol)
   Genes: CEA_RS13305

24. Enolase, EC 4.2.1.11
   D-Glycerate 2-phosphate <=> H2O + Phosphoenolpyruvate  (cytosol)
   Genes: 863638.3.740_3.peg

25. Pyruvate Kinase, EC 2.7.1.40
   ADP + H+ + Phosphoenolpyruvate => ATP + Pyruvate  (cytosol)
   Genes: 863638.3.1070_36.peg or 863638.3.542_36.peg

26. L-Lactate Dehydrogenase, EC 1.1.1.27
   L-lactate + NAD+ <=> H+ + NADH + Pyruvate  (cytosol)
   Genes: CEA_RS18190 or CEA_RS01470

27. phosphoenolpyruvate synthase, EC 2.7.9.2
   ATP + H2O + Pyruvate => AMP + 2 H+ + Phosphoenolpyruvate + phosphate  (cytosol)
   Genes: CEA_RS02900

28. fructose-1-phosphate kinase, EC 2.7.1.56
   ATP + D-Fructose 1-phosphate => ADP + D-Fructose 1,6-bisphosphate + H+  (cytosol)
   Genes: CEA_RS01295 and CEA_RS15110

29. glucose-1-phosphate adenylyltransferase, EC 2.7.7.27
   ATP + D-Glucose 1-phosphate + H+ => ADP alpha-D-glucoside(2-) + Diphosphate  (cytosol)
   Genes: CEA_RS11440 and CEA_RS11445

30. ATPD-glucose 6-phosphotransferase, EC 2.7.1.1
   ATP + beta D-glucose => ADP + beta-D-glucose 6-phosphate + H+  (cytosol)
   Genes: CEA_RS13305

31. Phosphofructokinase, EC 2.7.1.11
   ATP + D-Tagatose 6-phosphate => ADP + H+ + D-Tagatose 1,6-biphosphate  (cytosol)
   Genes: (CEA_RS15110 and CEA_RS01295) or CEA_RS02805